One subsystem of SRR9275282.asm1 (Gibbons-Lab/2021_microbiome_course_data), a genome-scale metabolic model of an organism or community that the file does not name: 3 reactions and 3 genes.
The model file names no subsystems; reactions are grouped by the subsystem or pathway that their identifiers have in BiGG, VMH, KEGG or MetaCyc, so a group may be only a fragment of its pathway.

1. Myo Inositol 1 phosphate synthase, EC 5.5.1.4
   D-Glucose 6-phosphate => 1D-myo-Inositol 1-phosphate  (cytosol)
   Genes: k141_80_24

2. 1D-myo-inositol-3-phosphate lyase (isomerizing), EC 5.5.1.4
   D-Glucose 6-phosphate <=> 1D-myo-Inositol 3-phosphate  (cytosol)
   Genes: k141_80_24

3. 1D-myo-Inositol 3-phosphate phosphohydrolase, EC 3.1.3.25
   H2O + 1D-myo-Inositol 3-phosphate => Myo-Inositol + Phosphate  (cytosol)
   Genes: k141_42_26 or k141_49_94

Subsystem: Inositol phosphate metabolism